36839.0 (lanl/friendlyNets), a genome-scale metabolic model of Clostridium felsineum: subsystems with one or two reactions
The model file names no subsystems; reactions are grouped by the subsystem or pathway that their identifiers have in BiGG, VMH, KEGG or MetaCyc, so a group may be only a fragment of its pathway.

- H2O + Isochorismate → Pyruvate + 2,3-Dihydroxy-2,3-dihydrobenzoate in the cytosol. Isochorismate pyruvate-hydrolase (EC 3.3.2.1), encoded by WP_077853219.1.
Subsystem: Biosynthesis of siderophore group nonribosomal peptides

- S-Ribosylhomocysteine → Homocysteine + 4-5-dihydroxy-2-3-pentanedione in the cytosol. S-ribosylhomocysteine lyase (EC 4.4.1.21), encoded by WP_077852341.1.
Subsystem: S-adenosyl-L-methionine cycle I

- H2O + PPi → 2 Phosphate + H+ in the cytosol. diphosphate phosphohydrolase (EC 3.6.1.1), encoded by WP_077832713.1.
Subsystem: (aminomethyl)phosphonate degradation

- ATP + Acetate ⇌ Acetylphosphate + ADP in the cytosol. ATP:acetate phosphotransferase (EC 2.7.2.1, 2.7.2.15), encoded by WP_077851587.1.
- Phosphate + Acetyl-CoA ⇌ CoA + Acetylphosphate in the cytosol. acetyl-CoA:phosphate acetyltransferase (EC 2.3.1.8), encoded by WP_077833785.1.
Subsystem: Taurine and hypotaurine metabolism

- 2-Deoxy-D-gluconate + NAD ⇌ 3-Dehydro-2-deoxy-D-gluconate + NADH + H+ in the cytosol. 2-deoxy-D-gluconate 3-dehydrogenase (EC 1.1.1.125), encoded by WP_077852718.1 or WP_077835638.1.
Subsystem: 2-deoxy-D-glucose 6-phosphate degradation

- UDP-N-acetyl-D-mannosamine + Undecaprenyl diphospho N-acetyl-glucosamine ⇌ N-Acetyl-beta-D-mannosaminyl-1,4-N-acetyl-D- glucosaminyldiphosphoundecaprenol + UDP in the cytosol. UDP-N-acetyl-D-mannosamine:N-acetyl-beta-D-glucosaminyldiphosphoundecaprenol beta-1,4-N-acetylmannosaminyltransferase (EC 2.4.1.187), encoded by WP_077851980.1 or WP_077852872.1.
Subsystem: poly(ribitol phosphate) wall teichoic acid biosynthesis I (B. subtilis)

- L-Aspartate4-semialdehyde + Pyruvate → Dihydrodipicolinate + 2 H2O + H+ in the cytosol. L-Aspartate-4-semialdehyde hydro-lyase (adding pyruvate and cyclizing) (EC 4.2.1.52), encoded by WP_077851050.1.
Subsystem: L-lysine biosynthesis I

- Glycerol [cytosol] ⇌ Glycerol [extracellular space]. glycerol transport in/out via diffusion reversible, encoded by WP_077835659.1.
Subsystem: glycerol degradation I

- Benzamide + H2O → Benzoate + NH3 in the cytosol. Acylamide aminohydrolase (EC 3.5.1.4), encoded by WP_077851644.1.
Subsystem: Aminobenzoate degradation

- Acetoacetate + H+ → Acetone + CO2 in the cytosol. Acetoacetate carboxy-lyase (acetone-forming) (EC 4.1.1.4), encoded by WP_077853388.1.
- Succinyl-CoA + Acetoacetate ⇌ Succinate + Acetoacetyl-CoA in the cytosol. succinyl-CoA:acetoacetate CoA-transferase (EC 2.8.3.5), encoded by WP_077851565.1 and WP_077851566.1.
Subsystem: Synthesis and degradation of ketone bodies

- O2 + H2O2 → 2 O2- + 2 H+ in the cytosol. Superoxide:superoxide oxidoreductase (EC 1.15.1.1), encoded by WP_077850866.1 or WP_077852495.1 or WP_077850866.1.
Subsystem: superoxide radicals degradation

- L-Ascorbate 6-phosphate + H2O → 3-keto-L-gulonate-6-phosphate in the cytosol. L-ascorbate 6-phosphate lactonase (EC 3.1.1.-), encoded by WP_077833137.1.
Subsystem: Ascorbate and aldarate metabolism

- tRNA(Pro) + ATP + L-Proline → L-Prolyl-tRNA(Pro) + PPi + AMP + 2 H+ in the cytosol. L-Proline:tRNA(Pro) ligase (AMP-forming) (EC 6.1.1.15), encoded by WP_077852036.1.
Subsystem: Aminoacyl-tRNA biosynthesis

- Isopentenyldiphosphate + Farnesyldiphosphate → trans,trans,cis-Geranylgeranyl diphosphate + PPi + H+ in the cytosol. Farnesyl diphosphate:Isopentenyl diphosphate farnesyl cistransferase (EC 2.5.1.-), encoded by WP_077833334.1 or WP_077832050.1.
Subsystem: rubber biosynthesis

- Glycerone + Phosphoenolpyruvate ⇌ Pyruvate + Glycerone-phosphate in the cytosol. Phosphoenolpyruvate:glycerone phosphotransferase (EC 2.7.1.121), encoded by WP_010965126.1.
Subsystem: glycerol degradation V

- Molybdate [extracellular space] + H2O [cytosol] + ATP [cytosol] → Molybdate [cytosol] + ADP [cytosol] + Phosphate [cytosol] + H+ [cytosol]. ATP phosphohydrolase (molybdate-importing) (EC 3.6.3.29, 3.A.1.8.-), encoded by WP_077853350.1.
Subsystem: molybdenum cofactor biosynthesis

- ADP [cytosol] + Phosphate [cytosol] + 4 H+ [extracellular space] ⇌ H2O [cytosol] + ATP [cytosol] + 3 H+ [cytosol]. F(1)-ATPase (EC 3.6.3.14, 7.1.2.2), encoded by WP_077835766.1 or WP_077835764.1 or WP_077835765.1 or (WP_077835767.1 and WP_077835770.1 and WP_077853466.1 and WP_077853465.1 and WP_077835771.1 and WP_077835768.1).
- ADP [cytosol] + Phosphate [cytosol] + 4 H+ [extracellular space] → H2O [cytosol] + ATP [cytosol] + 3 H+ [cytosol]. coupling factors (F0, F1 and CF1) (EC 3.6.3.14, 7.1.2.2), no gene assigned.
Subsystem: ATP biosynthesis

- S-Adenosyl-L-methionine + UroporphyrinogenIII ⇌ Precorrin 1 + S-Adenosyl-homocysteine + H+ in the cytosol. S-adenosyl-L-methionine:uroporphyrinogen-III C-methyltransferase (EC 2.1.1.107), encoded by WP_077851323.1.
- S-Adenosyl-L-methionine + Precorrin 1 ⇌ S-Adenosyl-homocysteine + Precorrin 2 in the cytosol. S-adenosyl-L-methionine:precorrin-1 C-methyltransferase (EC 2.1.1.107), encoded by WP_077851323.1.
Subsystem: adenosylcobalamin biosynthesis II (aerobic)

- D-Lactate + Ubiquinone-8 → Pyruvate + Ubiquinol-8 in the cytosol. D-lactate dehydrogenase (EC 1.1.-.-, 1.1.2.4, 1.1.5.-), encoded by WP_077852246.1 or WP_077851486.1.
Subsystem: superpathway of methylglyoxal degradation

- UDP-N-acetylglucosamine + Undecaprenylphosphate ⇌ UMP + Undecaprenyl diphospho N-acetyl-glucosamine in the cytosol. UDP-N-acetyl-D-glucosamine:undecaprenyl-phosphate N-acetyl-D-glucosamine phosphotransferase (EC 2.7.8.33), encoded by WP_077834495.1.
Subsystem: enterobacterial common antigen biosynthesis

- Succinate + Ubiquinone-8 ⇌ Fumarate + Ubiquinol-8 in the cytosol. fumarate reductase complex (i.e. FRD, involved in anaerobic respiration, repressed in aerobic respiration) (EC 1.3.5.1, 1.3.99.1), encoded by WP_077853437.1 or WP_077853438.1.
Subsystem: aerobic respiration I (cytochrome c)

- S-Methyl-L-methionine + Homocysteine ⇌ 2 L-Methionine + H+ in the cytosol. S-methylmethionine homocysteine transmethylase (EC 2.1.1.10), encoded by WP_077852121.1.
Subsystem: L-methionine salvage from L-homocysteine

- ATP + CoA + ocdca → strcoa + PPi + AMP + H+ in the cytosol. acyl-coenzyme A ligase (EC 6.2.1.3), encoded by WP_077850743.1 or WP_176124662.1.
- ATP + CoA + Myristic acid → PPi + AMP + H+ + Myristoyl-CoA in the cytosol. acyl-coenzyme A ligase (EC 6.2.1.3), encoded by WP_077850743.1 or WP_176124662.1.
Subsystem: long-chain fatty acid activation

- Acrylamide + H2O → Acrylate + NH3 in the cytosol. AMID5 (EC 3.5.1.4), encoded by WP_077851644.1.
Subsystem: Styrene degradation

- L-Ascorbate [extracellular space] + Phosphoenolpyruvate [cytosol] ⇌ Pyruvate [cytosol] + L-Ascorbate 6-phosphate [cytosol]. L-ascorbate transport via PEP:Pyr PTS (periplasm), encoded by WP_077833128.1 or WP_077852625.1.
Subsystem: L-ascorbate degradation I (bacterial, anaerobic)

- Decanoate + ATP + ACP → PPi + AMP + H+ + Decanoyl-ACP in the cytosol. acyl-[acyl-carrier-protein] synthetase  (n-C10:0) (EC 6.2.1.20), encoded by WP_139355697.1 or WP_077833789.1 or WP_077833635.1 or WP_077851062.1.
Subsystem: 9-decynoate biosynthesis

- L-alanine-D-glutamate ⇌ L-alanine-L-glutamate in the cytosol. L-alanyl-gamma-glutamate epimerase (EC 5.1.1.-, 5.1.1.20), encoded by WP_077851016.1.
Subsystem: muropeptide degradation

- ATP + Sedoheptulose7-phosphate → ADP + H+ + Sedoheptulose 1,7-bisphosphate in the cytosol. ATP:Sedoheptulose 7-phosphate 1-phosphotransferase (EC 2.7.1.11), encoded by WP_077834340.1.
Subsystem: sedoheptulose bisphosphate bypass

- Pyruvate + H+ → CO2 + Acetaldehyde in the cytosol. pyruvate carboxy-lyase (acetaldehyde-forming) (EC 4.1.1.1), encoded by WP_077851265.1.
Subsystem: pyruvate fermentation to ethanol II

- alpha-L-Rhamnose ⇌ beta-L-Rhamnose in the cytosol. RXN0-5306 (EC 5.1.3.-, 5.1.3.32), encoded by WP_077853549.1.
Subsystem: superpathway of fucose and rhamnose degradation

- (2R,5Z)-4-methyl-5-[2-(phosphonatooxy)ethylidene]-2,5-dihydro-1,3-thiazole-2-carboxylate + 2 H+ + 4-Amino-2-methyl-5-diphosphomethylpyrimidine → CO2 + PPi + Thiamine phosphate in the cytosol. thiamin phosphate synthase (EC 2.5.1.3), encoded by WP_077834316.1.
Subsystem: thiamine diphosphate biosynthesis I (E. coli)

- Adenylated-ThiS-Proteins + PPi → ATP + C-terminal Gly-Gly residue in the cytosol. ATP:[ThiS] adenylyltransferase (EC 2.7.7.73, 2.7.7.M15), encoded by WP_077850968.1.
- C-terminal Gly-Gly residue + 2 H2O + H+ + (2R,5Z)-4-methyl-5-[2-(phosphonatooxy)ethylidene]-2,5-dihydro-1,3-thiazole-2-carboxylate → Iminoglycine + C-terminal Gly-NH-CH(2)-C(O)SH residue + 1-deoxy-D-xylulose5-phosphate in the cytosol. thiazole synthase (EC 2.8.1.10), encoded by WP_077850969.1.
Subsystem: thiazole biosynthesis II (aerobic bacteria)

- FMNH2 + DMAP ⇌ 3,3,4,5-tetramethyl-7-[(2S,3S,4R)-2,3,4-trihydroxy-5-(phosphonatooxy)pentyl]-2,3-dihydro-1H,7H-naphtho[1,8-fg]pteridine-9,11(8H,10H)-dione + Phosphate in the cytosol. rxn46694_c0 (EC 2.5.1.129), encoded by WP_242951864.1.
Subsystem: prenylated FMNH2 biosynthesis

- L-Lysine + 8-Amino-7-oxononanoate ⇌ Allysine + 7-8-Diaminononanoate in the cytosol. L-lysine:8-amino-7-oxononanoate aminotransferase (EC 2.6.1.105), encoded by WP_077852041.1.
Subsystem: biotin biosynthesis II

- NADPH + S-Adenosyl-L-methionine + L-Tyrosine ⇌ p-Cresol + NADP + L-Methionine + 5'-Deoxyadenosine + Iminoglycine in the cytosol. rxn42709_c0 (EC 4.1.99.19), encoded by WP_077835300.1.
Subsystem: thiazole biosynthesis I (facultative anaerobic bacteria)

- 2 Oxidized-ferredoxins + H2O + CO ⇌ 2 Reduced-ferredoxins + CO2 + 3 H+ in the cytosol. rxn40505_c0 (EC 1.2.7.4), encoded by WP_077851335.1 or WP_077853322.1.
Subsystem: reductive acetyl coenzyme A pathway I (homoacetogenic bacteria)

- H2O + H+ + 5-Methylthioadenosine → 5'-Deoxy-5'-methylthioinosine + NH3 in the cytosol. S-methyl-5'-thioadenosine amidohydrolase (EC 3.5.4.31), encoded by WP_077852044.1.
Subsystem: S-methyl-5'-thioadenosine degradation III

- Oxidized-flavodoxins + H2O + 1-Hydroxy-2-methyl-2-butenyl 4-diphosphate ⇌ Reduced-flavodoxins + 2 H+ + 2-C-methyl-D-erythritol2-4-cyclodiphosphate in the cytosol. rxn43581_c0 (EC 1.17.7.3), encoded by WP_077851545.1.
Subsystem: methylerythritol phosphate pathway I

- Phosphate + Maltotetraose → Amylotriose + Glucose-1-phosphate in the cytosol. maltodextrin phosphorylase (EC 2.4.1.1), encoded by WP_077851645.1 or WP_077852096.1.
Subsystem: glycogen degradation I

- H2O2 + 2-Oxo-6-aminocaproate → H2O + CO2 + 5-Aminopentanoate in the cytosol. RXN-8243, no gene assigned.
Subsystem: L-lysine degradation VII

- UDP + Trehalose 6-phosphate → UDP-glucose + D-glucose-6-phosphate in the cytosol. UDPglucose:D-glucose-6-phosphate 1-alpha-D-glucosyltransferase (EC 2.4.1.15), no gene assigned.
Subsystem: trehalose biosynthesis I

- Dehydroalanine → 2-iminiopropanoate in the cytosol. rxn41492_c0, no gene assigned.
- H2O + 2-iminiopropanoate → NH3 + Pyruvate in the cytosol. rxn44493_c0, no gene assigned.
Subsystem: L-methionine biosynthesis I

- 3 H2O + H2S + 6 Oxidized-ferredoxins → 6 H+ + Sulfite + 6 Reduced-ferredoxins in the cytosol. SULFITE-REDUCTASE-FERREDOXIN-RXN (EC 1.8.7.1), no gene assigned.
Subsystem: assimilatory sulfate reduction II

- L-Cysteine → H+ + H2S + Dehydroalanine in the cytosol. rxn47875_c0, no gene assigned.
Subsystem: L-cysteine degradation II